One subsystem of Stanieria-Cyanosphaera (paromita98/RECONSTRUCTION-OF-GENOME-SCALE-METABOLIC-MODEL), a genome-scale metabolic model of Stanieria cyanosphaera: 3 reactions.

reaction | equation | compartment | EC | gene rule | PMID
rxn04674 | S-Adenosyl-L-methionine + Demethylphylloquinone => H+ + S-Adenosyl-homocysteine + Vitamin K1 | cytosol | 2.1.1.163 | - | -
S-adenosylmethione:2-demthylmenaquinole methyltransferase (menaquinone 8) | S-Adenosyl-L-methionine + 2-Demethylmenaquinol 8 => H+ + S-Adenosyl-homocysteine + Menaquinol 8 | cytosol | 2.1.1.163 | - | -
RXN-9220 | S-Adenosyl-L-methionine + 2-[(2E,6E,10E,14E,18E)-3,7,11,15,19,23-hexamethyltetracosa-2,6,10,14,18,22-hexaen-1-yl]naphthalene-1,4-diol => H+ + S-Adenosyl-homocysteine + Menaquinol6 | cytosol | 2.1.1.163 | - | -

Subsystem: menaquinol-12 biosynthesis